Cardiolipin Biosynthesis CL(i-13:0/18:2(9Z,11Z)/20:0/22:0) (SMP0242181)

Organism: Homo sapiens
Category: Metabolite Pathway / Metabolic

Summary
Cardiolipin (CL) is an important component of the inner mitochondrial membrane where it constitutes about 20% of the total lipid composition. It is essential for the optimal function of numerous enzymes that are involved in mitochondrial energy metabolism (Wikipedia). Cardiolipin biosynthesis occurs mainly in the mitochondria, but there also exists an alternative synthesis route for CDP-diacylglycerol that takes place in the endoplasmic reticulum. This second route may supplement this pathway. All membrane-localized enzymes are coloured dark green in the image. First, dihydroxyacetone phosphate (or glycerone phosphate) from glycolysis is used by the cytosolic enzyme glycerol-3-phosphate dehydrogenase [NAD(+)] to synthesize sn-glycerol 3-phosphate. Second, the mitochondrial outer membrane enzyme glycerol-3-phosphate acyltransferase esterifies an acyl-group to the sn-1 position of sn-glycerol 3-phosphate to form 1-acyl-sn-glycerol 3-phosphate (lysophosphatidic acid or LPA). Third, the enzyme 1-acyl-sn-glycerol-3-phosphate acyltransferase converts LPA into phosphatidic acid (PA or 1,2-diacyl-sn-glycerol 3-phosphate) by esterifying an acyl-group to the sn-2 position of the glycerol backbone. PA is then transferred to the inner mitochondrial membrane to continue cardiolipin synthesis. Fourth, magnesium-dependent phosphatidate cytidylyltransferase catalyzes the conversion of PA into CDP-diacylglycerol. Fifth, CDP-diacylglycerol--glycerol-3-phosphate 3-phosphatidyltransferase synthesizes phosphatidylglycerophosphate (PGP). Sixth, phosphatidylglycerophosphatase and protein-tyrosine phosphatase dephosphorylates PGP to form phosphatidylglycerol (PG). Last, cardiolipin synthase catalyzes the synthesis of cardiolipin by transferring a phosphatidyl group from a second CDP-diacylglycerol to PG. It requires a divalent metal cation cofactor.

Reactions among these elements
1. Dihydroxyacetone phosphate + NADH => Glycerol 3-phosphate + NAD; catalysed by Glycerol-3-phosphate dehydrogenase [NAD(+)], cytoplasmic (GPD1)
2. Isotridecanoyl-CoA + Glycerol 3-phosphate => Coenzyme A + LysoPA(i-13:0/0:0); catalysed by Glycerol-3-phosphate acyltransferase (GPAM)
3. LysoPA(i-13:0/0:0) + (9Z,11Z)-Octadecadienoyl-CoA => PA(i-13:0/18:2(9Z,11Z)) + Coenzyme A; catalysed by 1-Acyl-sn-glycerol-3-phosphate acyltransferase epsilon (AGPAT5)
4. Cytidine triphosphate + PA(i-13:0/18:2(9Z,11Z)) => Pyrophosphate + CDP-DG(i-13:0/18:2(9Z,11Z)); catalysed by Phosphatidate cytidylyltransferase 2 (CDS2)
5. CDP-DG(i-13:0/18:2(9Z,11Z)) + Glycerol 3-phosphate => PGP(i-13:0/18:2(9Z,11Z)) + Cytidine monophosphate; catalysed by CDP-diacylglycerol--glycerol-3-phosphate 3-phosphatidyltransferase, mitochondrial (PGS1)

Proteins
Glycerol-3-phosphate dehydrogenase [NAD(+)], cytoplasmic (GPD1, P21695); 1-Acyl-sn-glycerol-3-phosphate acyltransferase epsilon (AGPAT5, Q9NUQ2); Phosphatidate cytidylyltransferase 2 (CDS2, O95674); CDP-diacylglycerol--glycerol-3-phosphate 3-phosphatidyltransferase, mitochondrial (PGS1, Q32NB8); Phosphatidylglycerophosphatase and protein-tyrosine phosphatase 1 (PTPMT1, Q8WUK0); Cardiolipin synthase (CRLS1, Q9UJA2); Glycerol-3-phosphate acyltransferase

Genes in the diagram
GPAM

Metabolites
(9Z,11Z)-Octadecadienoyl-CoA; CDP-DG(20:0/22:0); CDP-DG(i-13:0/18:2(9Z,11Z)); Coenzyme A; Cytidine monophosphate; Cytidine triphosphate; Dihydroxyacetone phosphate; Glycerol 3-phosphate; Hydrogen Ion; Isotridecanoyl-CoA; LysoPA(i-13:0/0:0); NAD; NADH; PA(i-13:0/18:2(9Z,11Z)); PG(16:0/16:0); PGP(i-13:0/18:2(9Z,11Z)); Phosphate; Pyrophosphate; Water

References
PMID 16678169, PMID 21173190, PMID 22409430, PMID 16460752, PMID 24549054, PMID 7772607, PMID 14702039, PMID 17974005